AGORA2 Streptococcus pneumoniae GA47976: Urea cycle
Organism: Streptococcus pneumoniae GA47976
4 reactions and 2 genes.

1. L-Glutamate 5-Semialdehyde Dehydratase (Spontaneous) (G5SADs)
   L-Glutamate 5-semialdehyde -> 1-Pyrroline-5-carboxylate + Water + proton  (cytosol)

2. ornithine carbamoyltransferase (OCBT), EC 2.1.3.3
   Carbamoyl phosphate + Ornithine <-> L-citrulline + proton + hydrogenphosphate  (cytosol)
   Genes: 760850.3.2077_21.peg

3. Ornithine Decarboxylase (ORNDC), EC 4.1.1.17
   proton + Ornithine -> Carbon dioxide + Putrescine  (cytosol)

4. Spermidine Synthase (SPMS), EC 2.5.1.16
   S-Adenosylmethioninamine + Putrescine -> 5-Methylthioadenosine + proton + Spermidine  (cytosol)
   Genes: SPAR109_RS07640